Pathway: Metabolic pathways - Halomonas qinghailakensis (part 1 of 5)
KEGG pathway hqn01100
Organism: Halomonas qinghailakensis (Prokaryotes > Bacteria > other Gammaproteobacteria > Halomonas)
Genes are placed on KEGG's reference pathway by orthology. The organism may not use every step.
Only part of this genome's gene assignments is listed here.
Class: Pathway map

[Fatty acid biosynthesis, elongation (module M00083, complete in this genome)]
Step 1: Acetyl-[acyl-carrier protein] + Malonyl-[acyl-carrier protein] <=> Acetoacetyl-[acp]. Acetyl-[acyl-carrier protein] + Malonyl-[acyl-carrier protein] <=> Acetoacetyl-[acp] + CO2 + Acyl-carrier protein (R04355, EC 2.3.1.179, 2.3.1.41). Catalysed by 3-oxoacyl-[acyl-carrier-protein] synthase I: fabB (M0220_06965); 3-oxoacyl-[acyl-carrier-protein] synthase II: fabF (M0220_15045).
Step 2: Acetoacetyl-[acp] <=> (3R)-3-Hydroxybutanoyl-[acyl-carrier protein]. (3R)-3-Hydroxybutanoyl-[acyl-carrier protein] + NADP+ <=> Acetoacetyl-[acp] + NADPH + H+ (R04533, EC 1.1.1.100). Catalysed by 3-oxoacyl-[acyl-carrier protein] reductase: fabG (M0220_15035).
Step 3: (3R)-3-Hydroxybutanoyl-[acyl-carrier protein] <=> But-2-enoyl-[acyl-carrier protein]. (3R)-3-Hydroxybutanoyl-[acyl-carrier protein] <=> But-2-enoyl-[acyl-carrier protein] + H2O (R04428, EC 4.2.1.59). Catalysed by 3-hydroxyacyl-[acyl-carrier protein] dehydratase / trans-2-decenoyl-[acyl-carrier protein] isomerase: fabA (M0220_06960); 3-hydroxyacyl-[acyl-carrier-protein] dehydratase: fabZ (M0220_10620).
Step 4: But-2-enoyl-[acyl-carrier protein] <=> Butyryl-[acp]. Butyryl-[acp] + NAD+ <=> But-2-enoyl-[acyl-carrier protein] + NADH + H+ (R04429, EC 1.3.1.9). Catalysed by enoyl-[acyl-carrier protein] reductase I: fabI (M0220_15740). Alternatively: Butyryl-[acp] + NADP+ <=> But-2-enoyl-[acyl-carrier protein] + NADPH + H+ (R04430, EC 1.3.1.10). Catalysed by enoyl-[acyl-carrier protein] reductase I: fabI.
Step 5: Butyryl-[acp] + Malonyl-[acyl-carrier protein] <=> 3-Oxohexanoyl-[acp]. Butyryl-[acp] + Malonyl-[acyl-carrier protein] <=> 3-Oxohexanoyl-[acp] + CO2 + Acyl-carrier protein (R04952, EC 2.3.1.179, 2.3.1.41). Catalysed by 3-oxoacyl-[acyl-carrier-protein] synthase I: fabB; 3-oxoacyl-[acyl-carrier-protein] synthase II: fabF.
Step 6: 3-Oxohexanoyl-[acp] <=> (3R)-3-Hydroxyhexanoyl-[acyl-carrier protein]. (3R)-3-Hydroxyhexanoyl-[acyl-carrier protein] + NADP+ <=> 3-Oxohexanoyl-[acp] + NADPH + H+ (R04953, EC 1.1.1.100). Catalysed by 3-oxoacyl-[acyl-carrier protein] reductase: fabG.
Step 7: (3R)-3-Hydroxyhexanoyl-[acyl-carrier protein] <=> trans-Hex-2-enoyl-[acp]. (3R)-3-Hydroxyhexanoyl-[acyl-carrier protein] <=> trans-Hex-2-enoyl-[acp] + H2O (R04954, EC 4.2.1.59). Catalysed by 3-hydroxyacyl-[acyl-carrier protein] dehydratase / trans-2-decenoyl-[acyl-carrier protein] isomerase: fabA; 3-hydroxyacyl-[acyl-carrier-protein] dehydratase: fabZ.
Step 8: trans-Hex-2-enoyl-[acp] <=> Hexanoyl-[acp]. Hexanoyl-[acp] + NAD+ <=> trans-Hex-2-enoyl-[acp] + NADH + H+ (R04955, EC 1.3.1.9). Catalysed by enoyl-[acyl-carrier protein] reductase I: fabI. Alternatively: Hexanoyl-[acp] + NADP+ <=> trans-Hex-2-enoyl-[acp] + NADPH + H+ (R04956, EC 1.3.1.10). Catalysed by enoyl-[acyl-carrier protein] reductase I: fabI.
Step 9: Hexanoyl-[acp] + Malonyl-[acyl-carrier protein] <=> 3-Oxooctanoyl-[acp]. Hexanoyl-[acp] + Malonyl-[acyl-carrier protein] <=> 3-Oxooctanoyl-[acp] + CO2 + Acyl-carrier protein (R04957, EC 2.3.1.179, 2.3.1.41). Catalysed by 3-oxoacyl-[acyl-carrier-protein] synthase I: fabB; 3-oxoacyl-[acyl-carrier-protein] synthase II: fabF.
Step 10: 3-Oxooctanoyl-[acp] <=> (3R)-3-Hydroxyoctanoyl-[acyl-carrier protein]. (3R)-3-Hydroxyoctanoyl-[acyl-carrier protein] + NADP+ <=> 3-Oxooctanoyl-[acp] + NADPH + H+ (R04536, EC 1.1.1.100). Catalysed by 3-oxoacyl-[acyl-carrier protein] reductase: fabG.
Step 11: (3R)-3-Hydroxyoctanoyl-[acyl-carrier protein] <=> trans-Oct-2-enoyl-[acp]. (3R)-3-Hydroxyoctanoyl-[acyl-carrier protein] <=> trans-Oct-2-enoyl-[acp] + H2O (R04537, EC 4.2.1.59). Catalysed by 3-hydroxyacyl-[acyl-carrier protein] dehydratase / trans-2-decenoyl-[acyl-carrier protein] isomerase: fabA; 3-hydroxyacyl-[acyl-carrier-protein] dehydratase: fabZ.
Step 12: trans-Oct-2-enoyl-[acp] <=> Octanoyl-[acp]. Octanoyl-[acp] + NAD+ <=> trans-Oct-2-enoyl-[acp] + NADH + H+ (R04958, EC 1.3.1.9). Catalysed by enoyl-[acyl-carrier protein] reductase I: fabI. Alternatively: Octanoyl-[acp] + NADP+ <=> trans-Oct-2-enoyl-[acp] + NADPH + H+ (R04959, EC 1.3.1.10). Catalysed by enoyl-[acyl-carrier protein] reductase I: fabI.
Step 13: Octanoyl-[acp] + Malonyl-[acyl-carrier protein] <=> 3-Oxodecanoyl-[acp]. Octanoyl-[acp] + Malonyl-[acyl-carrier protein] <=> 3-Oxodecanoyl-[acp] + CO2 + Acyl-carrier protein (R04960, EC 2.3.1.179, 2.3.1.41). Catalysed by 3-oxoacyl-[acyl-carrier-protein] synthase I: fabB; 3-oxoacyl-[acyl-carrier-protein] synthase II: fabF.
Step 14: 3-Oxodecanoyl-[acp] <=> (3R)-3-Hydroxydecanoyl-[acyl-carrier protein]. (3R)-3-Hydroxydecanoyl-[acyl-carrier protein] + NADP+ <=> 3-Oxodecanoyl-[acp] + NADPH (R04534, EC 1.1.1.100). Catalysed by 3-oxoacyl-[acyl-carrier protein] reductase: fabG.
Step 15: (3R)-3-Hydroxydecanoyl-[acyl-carrier protein] <=> trans-Dec-2-enoyl-[acp]. (3R)-3-Hydroxydecanoyl-[acyl-carrier protein] <=> trans-Dec-2-enoyl-[acp] + H2O (R04535, EC 4.2.1.59). Catalysed by 3-hydroxyacyl-[acyl-carrier protein] dehydratase / trans-2-decenoyl-[acyl-carrier protein] isomerase: fabA; 3-hydroxyacyl-[acyl-carrier-protein] dehydratase: fabZ.
Step 16: trans-Dec-2-enoyl-[acp] <=> Decanoyl-[acp]. Decanoyl-[acp] + NAD+ <=> trans-Dec-2-enoyl-[acp] + NADH + H+ (R04961, EC 1.3.1.9). Catalysed by enoyl-[acyl-carrier protein] reductase I: fabI. Alternatively: Decanoyl-[acp] + NADP+ <=> trans-Dec-2-enoyl-[acp] + NADPH + H+ (R04962, EC 1.3.1.10). Catalysed by enoyl-[acyl-carrier protein] reductase I: fabI.
Step 17: Decanoyl-[acp] + Malonyl-[acyl-carrier protein] <=> 3-Oxododecanoyl-[acp]. Decanoyl-[acp] + Malonyl-[acyl-carrier protein] <=> 3-Oxododecanoyl-[acp] + CO2 + Acyl-carrier protein (R04963, EC 2.3.1.179, 2.3.1.41). Catalysed by 3-oxoacyl-[acyl-carrier-protein] synthase I: fabB; 3-oxoacyl-[acyl-carrier-protein] synthase II: fabF.
Step 18: 3-Oxododecanoyl-[acp] <=> (3R)-3-Hydroxydodecanoyl-[acyl-carrier protein]. (3R)-3-Hydroxydodecanoyl-[acyl-carrier protein] + NADP+ <=> 3-Oxododecanoyl-[acp] + NADPH + H+ (R04964, EC 1.1.1.100). Catalysed by 3-oxoacyl-[acyl-carrier protein] reductase: fabG.
Step 19: (3R)-3-Hydroxydodecanoyl-[acyl-carrier protein] <=> trans-Dodec-2-enoyl-[acp]. (3R)-3-Hydroxydodecanoyl-[acyl-carrier protein] <=> trans-Dodec-2-enoyl-[acp] + H2O (R04965, EC 4.2.1.59). Catalysed by 3-hydroxyacyl-[acyl-carrier protein] dehydratase / trans-2-decenoyl-[acyl-carrier protein] isomerase: fabA; 3-hydroxyacyl-[acyl-carrier-protein] dehydratase: fabZ.
Step 20: trans-Dodec-2-enoyl-[acp] <=> Dodecanoyl-[acyl-carrier protein]. Dodecanoyl-[acyl-carrier protein] + NAD+ <=> trans-Dodec-2-enoyl-[acp] + NADH + H+ (R04724, EC 1.3.1.9). Catalysed by enoyl-[acyl-carrier protein] reductase I: fabI. Alternatively: Dodecanoyl-[acyl-carrier protein] + NADP+ <=> trans-Dodec-2-enoyl-[acp] + NADPH + H+ (R04725, EC 1.3.1.10). Catalysed by enoyl-[acyl-carrier protein] reductase I: fabI.
Step 21: Dodecanoyl-[acyl-carrier protein] + Malonyl-[acyl-carrier protein] <=> 3-Oxotetradecanoyl-[acp]. Dodecanoyl-[acyl-carrier protein] + Malonyl-[acyl-carrier protein] <=> 3-Oxotetradecanoyl-[acp] + CO2 + Acyl-carrier protein (R04726, EC 2.3.1.179, 2.3.1.41). Catalysed by 3-oxoacyl-[acyl-carrier-protein] synthase I: fabB; 3-oxoacyl-[acyl-carrier-protein] synthase II: fabF.
Step 22: 3-Oxotetradecanoyl-[acp] <=> (3R)-3-Hydroxytetradecanoyl-[acyl-carrier protein]. (3R)-3-Hydroxytetradecanoyl-[acyl-carrier protein] + NADP+ <=> 3-Oxotetradecanoyl-[acp] + NADPH + H+ (R04566, EC 1.1.1.100). Catalysed by 3-oxoacyl-[acyl-carrier protein] reductase: fabG.
Step 23: (3R)-3-Hydroxytetradecanoyl-[acyl-carrier protein] <=> trans-Tetradec-2-enoyl-[acp]. (3R)-3-Hydroxytetradecanoyl-[acyl-carrier protein] <=> trans-Tetradec-2-enoyl-[acp] + H2O (R04568, EC 4.2.1.59). Catalysed by 3-hydroxyacyl-[acyl-carrier protein] dehydratase / trans-2-decenoyl-[acyl-carrier protein] isomerase: fabA; 3-hydroxyacyl-[acyl-carrier-protein] dehydratase: fabZ.
Step 24: trans-Tetradec-2-enoyl-[acp] <=> Tetradecanoyl-[acp]. Tetradecanoyl-[acp] + NAD+ <=> trans-Tetradec-2-enoyl-[acp] + NADH + H+ (R04966, EC 1.3.1.9). Catalysed by enoyl-[acyl-carrier protein] reductase I: fabI. Alternatively: Tetradecanoyl-[acp] + NADP+ <=> trans-Tetradec-2-enoyl-[acp] + NADPH + H+ (R04967, EC 1.3.1.10). Catalysed by enoyl-[acyl-carrier protein] reductase I: fabI.
Step 25: Tetradecanoyl-[acp] + Malonyl-[acyl-carrier protein] <=> 3-Oxohexadecanoyl-[acp]. Tetradecanoyl-[acp] + Malonyl-[acyl-carrier protein] <=> 3-Oxohexadecanoyl-[acp] + CO2 + Acyl-carrier protein (R04968, EC 2.3.1.179, 2.3.1.41). Catalysed by 3-oxoacyl-[acyl-carrier-protein] synthase I: fabB; 3-oxoacyl-[acyl-carrier-protein] synthase II: fabF.
Step 26: 3-Oxohexadecanoyl-[acp] <=> (3R)-3-Hydroxypalmitoyl-[acyl-carrier protein]. (3R)-3-Hydroxypalmitoyl-[acyl-carrier protein] + NADP+ <=> 3-Oxohexadecanoyl-[acp] + NADPH + H+ (R04543, EC 1.1.1.100). Catalysed by 3-oxoacyl-[acyl-carrier protein] reductase: fabG.
Step 27: (3R)-3-Hydroxypalmitoyl-[acyl-carrier protein] <=> trans-Hexadec-2-enoyl-[acp]. (3R)-3-Hydroxypalmitoyl-[acyl-carrier protein] <=> trans-Hexadec-2-enoyl-[acp] + H2O (R04544, EC 4.2.1.59). Catalysed by 3-hydroxyacyl-[acyl-carrier protein] dehydratase / trans-2-decenoyl-[acyl-carrier protein] isomerase: fabA; 3-hydroxyacyl-[acyl-carrier-protein] dehydratase: fabZ.
Step 28: trans-Hexadec-2-enoyl-[acp] <=> Hexadecanoyl-[acp]. Hexadecanoyl-[acp] + NAD+ <=> trans-Hexadec-2-enoyl-[acp] + NADH + H+ (R04969, EC 1.3.1.9). Catalysed by enoyl-[acyl-carrier protein] reductase I: fabI. Alternatively: Hexadecanoyl-[acp] + NADP+ <=> trans-Hexadec-2-enoyl-[acp] + NADPH + H+ (R04970, EC 1.3.1.10). Catalysed by enoyl-[acyl-carrier protein] reductase I: fabI.

[Valine/isoleucine biosynthesis, pyruvate => valine / 2-oxobutanoate => isoleucine (module M00019, complete in this genome)]
Step 1: Pyruvate <=> (S)-2-Acetolactate. (S)-2-Acetolactate + CO2 <=> 2 Pyruvate (R00226, EC 2.2.1.6). Catalysed by acetolactate synthase I/II/III large subunit: M0220_08770; acetolactate synthase I/III small subunit: ilvN (M0220_05345).
Step 2: (S)-2-Acetolactate <=> 3-Hydroxy-3-methyl-2-oxobutanoic acid (R05071, EC 1.1.1.86). Catalysed by ketol-acid reductoisomerase: ilvC (M0220_05335).
Step 3: 3-Hydroxy-3-methyl-2-oxobutanoic acid => (R)-2,3-Dihydroxy-3-methylbutanoate. (R)-2,3-Dihydroxy-3-methylbutanoate + NADP+ <=> 3-Hydroxy-3-methyl-2-oxobutanoic acid + NADPH + H+ (R04440, EC 1.1.1.86). Catalysed by ketol-acid reductoisomerase: ilvC.
- Alternative to steps 2-3: (S)-2-Acetolactate => (R)-2,3-Dihydroxy-3-methylbutanoate. (R)-2,3-Dihydroxy-3-methylbutanoate + NADP+ <=> (S)-2-Acetolactate + NADPH + H+ (R04439, EC 1.1.1.86). Catalysed by ketol-acid reductoisomerase: ilvC.
Step 4: (R)-2,3-Dihydroxy-3-methylbutanoate <=> 3-Methyl-2-oxobutanoic acid. (R)-2,3-Dihydroxy-3-methylbutanoate <=> 3-Methyl-2-oxobutanoic acid + H2O (R04441, EC 4.2.1.9). Catalysed by dihydroxy-acid dehydratase: ilvD (M0220_12560), ilvD (M0220_13195).
Step 5: 3-Methyl-2-oxobutanoic acid <=> L-Valine. Reaction R01214.
Step 6: New starting compound: 2-Oxobutanoate <=> (S)-2-Aceto-2-hydroxybutanoate. Pyruvate + 2-Oxobutanoate <=> (S)-2-Aceto-2-hydroxybutanoate + CO2 (R08648, EC 2.2.1.6). Catalysed by acetolactate synthase I/II/III large subunit: M0220_08770; acetolactate synthase I/III small subunit: ilvN.
Step 7: (S)-2-Aceto-2-hydroxybutanoate <=> (R)-3-Hydroxy-3-methyl-2-oxopentanoate (R05069, EC 1.1.1.86). Catalysed by ketol-acid reductoisomerase: ilvC.
Step 8: (R)-3-Hydroxy-3-methyl-2-oxopentanoate => (R)-2,3-Dihydroxy-3-methylpentanoate. (R)-2,3-Dihydroxy-3-methylpentanoate + NADP+ <=> (R)-3-Hydroxy-3-methyl-2-oxopentanoate + NADPH + H+ (R05068, EC 1.1.1.86). Catalysed by ketol-acid reductoisomerase: ilvC.
Step 9: (R)-2,3-Dihydroxy-3-methylpentanoate <=> (S)-3-Methyl-2-oxopentanoic acid. (R)-2,3-Dihydroxy-3-methylpentanoate <=> (S)-3-Methyl-2-oxopentanoic acid + H2O (R05070, EC 4.2.1.9). Catalysed by dihydroxy-acid dehydratase: ilvD.
Step 10: (S)-3-Methyl-2-oxopentanoic acid <=> L-Isoleucine. Reaction R02199.

[De novo purine biosynthesis, PRPP + glutamine => IMP (module M00048, complete in this genome)]
Step 1: 5-Phospho-alpha-D-ribose 1-diphosphate + L-Glutamine <=> 5-Phosphoribosylamine. 5-Phosphoribosylamine + Diphosphate + L-Glutamate <=> L-Glutamine + 5-Phospho-alpha-D-ribose 1-diphosphate + H2O (R01072, EC 2.4.2.14). Catalysed by amidophosphoribosyltransferase: purF (M0220_00185).
Step 2: 5-Phosphoribosylamine <=> 5'-Phosphoribosylglycinamide. ATP + 5-Phosphoribosylamine + Glycine <=> ADP + Orthophosphate + 5'-Phosphoribosylglycinamide (R04144, EC 6.3.4.13). Catalysed by phosphoribosylamine---glycine ligase: purD (M0220_12880).
Step 3: 5'-Phosphoribosylglycinamide <=> 5'-Phosphoribosyl-N-formylglycinamide. 10-Formyltetrahydrofolate + 5'-Phosphoribosylglycinamide <=> Tetrahydrofolate + 5'-Phosphoribosyl-N-formylglycinamide (R04325, EC 2.1.2.2). Catalysed by phosphoribosylglycinamide formyltransferase 1: purN (M0220_00120).
Step 4: 5'-Phosphoribosyl-N-formylglycinamide <=> 2-(Formamido)-N1-(5'-phosphoribosyl)acetamidine. ATP + 5'-Phosphoribosyl-N-formylglycinamide + L-Glutamine + H2O <=> ADP + Orthophosphate + 2-(Formamido)-N1-(5'-phosphoribosyl)acetamidine + L-Glutamate (R04463, EC 6.3.5.3). Catalysed by phosphoribosylformylglycinamidine synthase: purL (M0220_10800).
Step 5: 2-(Formamido)-N1-(5'-phosphoribosyl)acetamidine <=> Aminoimidazole ribotide. ATP + 2-(Formamido)-N1-(5'-phosphoribosyl)acetamidine <=> ADP + Orthophosphate + Aminoimidazole ribotide (R04208, EC 6.3.3.1). Catalysed by phosphoribosylformylglycinamidine cyclo-ligase: purM (M0220_00115).
Step 6: Aminoimidazole ribotide <=> 5-Carboxyamino-1-(5-phospho-D-ribosyl)imidazole. Reaction R07404.
Step 7: 5-Carboxyamino-1-(5-phospho-D-ribosyl)imidazole <=> 1-(5-Phospho-D-ribosyl)-5-amino-4-imidazolecarboxylate (R07405, EC 5.4.99.18). Catalysed by 5-(carboxyamino)imidazole ribonucleotide mutase: purE (M0220_12590).
Step 8: 1-(5-Phospho-D-ribosyl)-5-amino-4-imidazolecarboxylate <=> 1-(5'-Phosphoribosyl)-5-amino-4-(N-succinocarboxamide)-imidazole. Reaction R04591.
Step 9: 1-(5'-Phosphoribosyl)-5-amino-4-(N-succinocarboxamide)-imidazole <=> 1-(5'-Phosphoribosyl)-5-amino-4-imidazolecarboxamide. 1-(5'-Phosphoribosyl)-5-amino-4-(N-succinocarboxamide)-imidazole <=> Fumarate + 1-(5'-Phosphoribosyl)-5-amino-4-imidazolecarboxamide (R04559, EC 4.3.2.2). Catalysed by adenylosuccinate lyase: purB (M0220_02590).
Step 10: 1-(5'-Phosphoribosyl)-5-amino-4-imidazolecarboxamide <=> 1-(5'-Phosphoribosyl)-5-formamido-4-imidazolecarboxamide. 10-Formyltetrahydrofolate + 1-(5'-Phosphoribosyl)-5-amino-4-imidazolecarboxamide <=> Tetrahydrofolate + 1-(5'-Phosphoribosyl)-5-formamido-4-imidazolecarboxamide (R04560, EC 2.1.2.3). Catalysed by phosphoribosylaminoimidazolecarboxamide formyltransferase / IMP cyclohydrolase: purH (M0220_15825).
Step 11: 1-(5'-Phosphoribosyl)-5-formamido-4-imidazolecarboxamide <=> IMP. IMP + H2O <=> 1-(5'-Phosphoribosyl)-5-formamido-4-imidazolecarboxamide (R01127, EC 3.5.4.10). Catalysed by phosphoribosylaminoimidazolecarboxamide formyltransferase / IMP cyclohydrolase: purH.

[Glycolysis (Embden-Meyerhof pathway), glucose => pyruvate (module M00001, complete in this genome)]
Step 1: alpha-D-Glucose <=> alpha-D-Glucose 6-phosphate. ATP + alpha-D-Glucose <=> ADP + alpha-D-Glucose 6-phosphate (R01786, EC 2.7.1.2). Catalysed by glucokinase: glk (M0220_00855).
Step 2: alpha-D-Glucose 6-phosphate <=> D-Fructose 6-phosphate (R13199, EC 5.3.1.9). Catalysed by glucose-6-phosphate isomerase: pgi (M0220_01040), pgi (M0220_13570), pgi (M0220_14315).
Step 3: D-Fructose 6-phosphate <=> D-Fructose 1,6-bisphosphate. ATP + D-Fructose 6-phosphate <=> ADP + D-Fructose 1,6-bisphosphate (R00756, EC 2.7.1.11). Catalysed by ATP-dependent phosphofructokinase / diphosphate-dependent phosphofructokinase: M0220_15870.
Step 4: D-Fructose 1,6-bisphosphate <=> Glycerone phosphate + D-Glyceraldehyde 3-phosphate (R01068, EC 4.1.2.13). Catalysed by fructose-bisphosphate aldolase, class II: fba (M0220_07425).
Step 5: Glycerone phosphate <=> D-Glyceraldehyde 3-phosphate. D-Glyceraldehyde 3-phosphate <=> Glycerone phosphate (R01015, EC 5.3.1.1). Catalysed by triosephosphate isomerase (TIM): tpiA (M0220_06150).
Step 6: D-Glyceraldehyde 3-phosphate <=> 3-Phospho-D-glyceroyl phosphate. Reaction R01061 or R01063.
Step 7: 3-Phospho-D-glyceroyl phosphate <=> 3-Phospho-D-glycerate. ATP + 3-Phospho-D-glycerate <=> ADP + 3-Phospho-D-glyceroyl phosphate (R01512, EC 2.7.2.3). Catalysed by phosphoglycerate kinase: M0220_07420.
Step 8: 3-Phospho-D-glycerate <=> 2-Phospho-D-glycerate. 2-Phospho-D-glycerate <=> 3-Phospho-D-glycerate (R01518, EC 5.4.2.12). Catalysed by 2,3-bisphosphoglycerate-independent phosphoglycerate mutase: gpmI (M0220_07520).
Step 9: 2-Phospho-D-glycerate <=> Phosphoenolpyruvate. 2-Phospho-D-glycerate <=> Phosphoenolpyruvate + H2O (R00658, EC 4.2.1.11). Catalysed by enolase 1/2/3: eno (M0220_04140).
Step 10: Phosphoenolpyruvate <=> Pyruvate. ATP + Pyruvate <=> ADP + Phosphoenolpyruvate (R00200, EC 2.7.1.40). Catalysed by pyruvate kinase: pyk (M0220_01010), pyk (M0220_11210).

[Lysine biosynthesis, succinyl-DAP pathway, aspartate => lysine (module M00016, complete in this genome)]
Step 1: L-Aspartate <=> 4-Phospho-L-aspartate. ATP + L-Aspartate <=> ADP + 4-Phospho-L-aspartate (R00480, EC 2.7.2.4). Catalysed by aspartate kinase: M0220_04105.
Step 2: 4-Phospho-L-aspartate <=> L-Aspartate 4-semialdehyde. L-Aspartate 4-semialdehyde + Orthophosphate + NADP+ <=> 4-Phospho-L-aspartate + NADPH + H+ (R02291, EC 1.2.1.11). Catalysed by aspartate-semialdehyde dehydrogenase: asd (M0220_00235).
Step 3: L-Aspartate 4-semialdehyde <=> (2S,4S)-4-Hydroxy-2,3,4,5-tetrahydrodipicolinate. Reaction R10147.
Step 4: (2S,4S)-4-Hydroxy-2,3,4,5-tetrahydrodipicolinate <=> 2,3,4,5-Tetrahydrodipicolinate. 2,3,4,5-Tetrahydrodipicolinate + NAD+ + H2O <=> (2S,4S)-4-Hydroxy-2,3,4,5-tetrahydrodipicolinate + NADH + H+ (R04198, EC 1.17.1.8). Catalysed by 4-hydroxy-tetrahydrodipicolinate reductase: dapB (M0220_06195). Alternatively: 2,3,4,5-Tetrahydrodipicolinate + NADP+ + H2O <=> (2S,4S)-4-Hydroxy-2,3,4,5-tetrahydrodipicolinate + NADPH + H+ (R04199, EC 1.17.1.8). Catalysed by 4-hydroxy-tetrahydrodipicolinate reductase: dapB.
Step 5: 2,3,4,5-Tetrahydrodipicolinate <=> N-Succinyl-2-L-amino-6-oxoheptanedioate. Succinyl-CoA + 2,3,4,5-Tetrahydrodipicolinate + H2O <=> CoA + N-Succinyl-2-L-amino-6-oxoheptanedioate (R04365, EC 2.3.1.117). Catalysed by 2,3,4,5-tetrahydropyridine-2,6-dicarboxylate N-succinyltransferase: dapD (M0220_10540).
Step 6: N-Succinyl-2-L-amino-6-oxoheptanedioate <=> N-Succinyl-LL-2,6-diaminoheptanedioate. N-Succinyl-LL-2,6-diaminoheptanedioate + 2-Oxoglutarate <=> N-Succinyl-2-L-amino-6-oxoheptanedioate + L-Glutamate (R04475, EC 2.6.1.17). Catalysed by N-succinyldiaminopimelate aminotransferase: dapC (M0220_10550).
Step 7: N-Succinyl-LL-2,6-diaminoheptanedioate <=> LL-2,6-Diaminoheptanedioate. N-Succinyl-LL-2,6-diaminoheptanedioate + H2O <=> Succinate + LL-2,6-Diaminoheptanedioate (R02734, EC 3.5.1.18). Catalysed by succinyl-diaminopimelate desuccinylase: dapE (M0220_10535).
Step 8: LL-2,6-Diaminoheptanedioate <=> meso-2,6-Diaminoheptanedioate (R02735, EC 5.1.1.7). Catalysed by diaminopimelate epimerase: dapF (M0220_08185).
Step 9: meso-2,6-Diaminoheptanedioate <=> L-Lysine. meso-2,6-Diaminoheptanedioate <=> L-Lysine + CO2 (R00451, EC 4.1.1.20). Catalysed by diaminopimelate decarboxylase: lysA (M0220_08180).

[Heme biosynthesis, plants and bacteria, glutamate => heme (module M00121, complete in this genome)]
Step 1: L-Glutamate <=> L-Glutamyl-tRNA(Glu). tRNA(Glu) + L-Glutamate + ATP <=> L-Glutamyl-tRNA(Glu) + Diphosphate + AMP (R05578, EC 6.1.1.17). Catalysed by glutamyl-tRNA synthetase: gltX (M0220_02820).
Step 2: L-Glutamyl-tRNA(Glu) <=> (S)-4-Amino-5-oxopentanoate. L-Glutamyl-tRNA(Glu) + NADPH + H+ <=> (S)-4-Amino-5-oxopentanoate + tRNA(Glu) + NADP+ (R04109, EC 1.2.1.70). Catalysed by glutamyl-tRNA reductase: hemA (M0220_02120).
Step 3: (S)-4-Amino-5-oxopentanoate <=> 5-Aminolevulinate. 5-Aminolevulinate <=> (S)-4-Amino-5-oxopentanoate (R02272, EC 5.4.3.8). Catalysed by glutamate-1-semialdehyde 2,1-aminomutase: hemL (M0220_07740).
Step 4: 5-Aminolevulinate <=> Porphobilinogen. 2 5-Aminolevulinate <=> Porphobilinogen + 2 H2O (R00036, EC 4.2.1.24). Catalysed by porphobilinogen synthase: hemB (M0220_04895).
Step 5: Porphobilinogen <=> Hydroxymethylbilane. 4 Porphobilinogen + H2O <=> Hydroxymethylbilane + 4 Ammonia (R00084, EC 2.5.1.61). Catalysed by hydroxymethylbilane synthase: hemC (M0220_08160).
Step 6: Hydroxymethylbilane <=> Uroporphyrinogen III. Reaction R03165.
Step 7: Uroporphyrinogen III <=> Coproporphyrinogen III. Uroporphyrinogen III <=> Coproporphyrinogen III + 4 CO2 (R03197, EC 4.1.1.37). Catalysed by uroporphyrinogen decarboxylase: hemE (M0220_09115).
Step 8: Coproporphyrinogen III <=> Protoporphyrinogen IX. Coproporphyrinogen III + Oxygen <=> Protoporphyrinogen IX + 2 CO2 + 2 H2O (R03220, EC 1.3.3.3). Catalysed by coproporphyrinogen III oxidase: hemF (M0220_04570). Alternatively: Coproporphyrinogen III + 2 S-Adenosyl-L-methionine <=> Protoporphyrinogen IX + 2 CO2 + 2 L-Methionine + 2 5'-Deoxyadenosine (R06895, EC 1.3.98.3). Catalysed by oxygen-independent coproporphyrinogen III oxidase: hemN (M0220_05785), hemN (M0220_11045).
Step 9: Protoporphyrinogen IX <=> Protoporphyrin. Reaction R03222 or R09489 or R12605.
Step 10: Protoporphyrin <=> Heme. Protoporphyrin + Fe2+ <=> Heme + 2 H+ (R00310, EC 4.98.1.1). Catalysed by protoporphyrin/coproporphyrin ferrochelatase: hemH (M0220_12805).

[Cobalamin biosynthesis, cobyrinate a,c-diamide => cobalamin (module M00122, complete in this genome)]
Step 1: Cob(II)yrinate a,c diamide <=> Adenosyl cobyrinate a,c diamide. 2 ATP + 2 Cob(II)yrinate a,c diamide + [Reduced NADPH---hemoprotein reductase] <=> 2 Triphosphate + 2 Adenosyl cobyrinate a,c diamide + [Oxidized NADPH---hemoprotein reductase] (R12184, EC 2.5.1.17). Catalysed by cob(I)alamin adenosyltransferase: cobO (M0220_00775), cobO (M0220_14530).
Step 2: Adenosyl cobyrinate a,c diamide <=> Adenosyl cobyrinate hexaamide. Reaction R05225.
Step 3: Adenosyl cobyrinate hexaamide <=> Adenosyl cobinamide. ATP + Adenosyl cobyrinate hexaamide + (R)-1-Aminopropan-2-ol <=> ADP + Orthophosphate + Adenosyl cobinamide (R07302, EC 6.3.1.10). Catalysed by adenosylcobinamide-phosphate synthase: cbiB (M0220_00835).
Step 4: Adenosyl cobinamide <=> Adenosyl cobinamide phosphate. Adenosyl cobinamide + ATP <=> Adenosyl cobinamide phosphate + ADP (R05221, EC 2.7.1.156). Catalysed by adenosylcobinamide kinase / adenosylcobinamide-phosphate guanylyltransferase: M0220_00825. Alternatively: Adenosyl cobinamide + GTP <=> Adenosyl cobinamide phosphate + GDP (R06558, EC 2.7.1.156). Catalysed by adenosylcobinamide kinase / adenosylcobinamide-phosphate guanylyltransferase: M0220_00825.
- Alternative to steps 3-4: Adenosyl cobyrinate hexaamide <=> Adenosyl cobinamide phosphate. Adenosyl cobyrinate hexaamide + D-1-Aminopropan-2-ol O-phosphate + ATP <=> Adenosyl cobinamide phosphate + ADP + Orthophosphate (R06529, EC 6.3.1.10). Catalysed by adenosylcobinamide-phosphate synthase: cbiB.
Step 5: Adenosyl cobinamide phosphate <=> Adenosine-GDP-cobinamide. Adenosyl cobinamide phosphate + GTP <=> Adenosine-GDP-cobinamide + Diphosphate (R05222, EC 2.7.7.62). Catalysed by adenosylcobinamide kinase / adenosylcobinamide-phosphate guanylyltransferase: M0220_00825.
Step 6: New starting compound: Dimethylbenzimidazole <=> N1-(5-Phospho-alpha-D-ribosyl)-5,6-dimethylbenzimidazole. Nicotinate D-ribonucleotide + Dimethylbenzimidazole <=> Nicotinate + N1-(5-Phospho-alpha-D-ribosyl)-5,6-dimethylbenzimidazole + H+ (R04148, EC 2.4.2.21). Catalysed by nicotinate-nucleotide--dimethylbenzimidazole phosphoribosyltransferase: cobT (M0220_00845).
Step 7: N1-(5-Phospho-alpha-D-ribosyl)-5,6-dimethylbenzimidazole <=> alpha-Ribazole. N1-(5-Phospho-alpha-D-ribosyl)-5,6-dimethylbenzimidazole + H2O <=> alpha-Ribazole + Orthophosphate (R04594, EC 3.1.3.73). Catalysed by alpha-ribazole phosphatase: M0220_08465.
Step 8: Adenosine-GDP-cobinamide + alpha-Ribazole <=> Cobamide coenzyme. Cobamide coenzyme + GMP <=> Adenosine-GDP-cobinamide + alpha-Ribazole (R05223, EC 2.7.8.26). Catalysed by adenosylcobinamide-GDP ribazoletransferase: cobS (M0220_00820).

[Pimeloyl-ACP biosynthesis, BioC-BioH pathway, malonyl-ACP => pimeloyl-ACP (module M00572, complete in this genome)]
Step 1: Malonyl-[acyl-carrier protein] <=> Malonyl-[acp] methyl ester. S-Adenosyl-L-methionine + Malonyl-[acyl-carrier protein] <=> S-Adenosyl-L-homocysteine + Malonyl-[acp] methyl ester (R09543, EC 2.1.1.197). Catalysed by malonyl-CoA O-methyltransferase: bioC (M0220_04650).
Step 2: Malonyl-[acp] methyl ester <=> 3-Ketoglutaryl-[acp] methyl ester. Malonyl-[acp] methyl ester + Malonyl-[acyl-carrier protein] <=> 3-Ketoglutaryl-[acp] methyl ester + CO2 + Acyl-carrier protein (R10115, EC 2.3.1.179, 2.3.1.41). Catalysed by 3-oxoacyl-[acyl-carrier-protein] synthase I: fabB; 3-oxoacyl-[acyl-carrier-protein] synthase II: fabF.
Step 3: 3-Ketoglutaryl-[acp] methyl ester <=> 3-Hydroxyglutaryl-[acp] methyl ester. 3-Ketoglutaryl-[acp] methyl ester + NADPH + H+ <=> 3-Hydroxyglutaryl-[acp] methyl ester + NADP+ (R10116, EC 1.1.1.100). Catalysed by 3-oxoacyl-[acyl-carrier protein] reductase: fabG.
Step 4: 3-Hydroxyglutaryl-[acp] methyl ester <=> Enoylglutaryl-[acp] methyl ester. 3-Hydroxyglutaryl-[acp] methyl ester <=> Enoylglutaryl-[acp] methyl ester + H2O (R10117, EC 4.2.1.59). Catalysed by 3-hydroxyacyl-[acyl-carrier-protein] dehydratase: fabZ.
Step 5: Enoylglutaryl-[acp] methyl ester <=> Glutaryl-[acp] methyl ester. Enoylglutaryl-[acp] methyl ester + NADPH + H+ <=> Glutaryl-[acp] methyl ester + NADP+ (R10118, EC 1.3.1.10). Catalysed by enoyl-[acyl-carrier protein] reductase I: fabI.
Step 6: Glutaryl-[acp] methyl ester <=> 3-Ketopimeloyl-[acp] methyl ester. Glutaryl-[acp] methyl ester + Malonyl-[acyl-carrier protein] <=> 3-Ketopimeloyl-[acp] methyl ester + CO2 + Acyl-carrier protein (R10119, EC 2.3.1.179, 2.3.1.41). Catalysed by 3-oxoacyl-[acyl-carrier-protein] synthase I: fabB; 3-oxoacyl-[acyl-carrier-protein] synthase II: fabF.
Step 7: 3-Ketopimeloyl-[acp] methyl ester <=> 3-Hydroxypimeloyl-[acp] methyl ester. 3-Ketopimeloyl-[acp] methyl ester + NADPH + H+ <=> 3-Hydroxypimeloyl-[acp] methyl ester + NADP+ (R10120, EC 1.1.1.100). Catalysed by 3-oxoacyl-[acyl-carrier protein] reductase: fabG.
Step 8: 3-Hydroxypimeloyl-[acp] methyl ester <=> Enoylpimeloyl-[acp] methyl ester. 3-Hydroxypimeloyl-[acp] methyl ester <=> Enoylpimeloyl-[acp] methyl ester + H2O (R10121, EC 4.2.1.59). Catalysed by 3-hydroxyacyl-[acyl-carrier-protein] dehydratase: fabZ.
Step 9: Enoylpimeloyl-[acp] methyl ester <=> Pimeloyl-[acyl-carrier protein] methyl ester. Enoylpimeloyl-[acp] methyl ester + NADPH + H+ <=> Pimeloyl-[acyl-carrier protein] methyl ester + NADP+ (R10122, EC 1.3.1.10). Catalysed by enoyl-[acyl-carrier protein] reductase I: fabI.
Step 10: Pimeloyl-[acyl-carrier protein] methyl ester <=> Pimeloyl-[acyl-carrier protein]. Reaction R09725.

[Histidine biosynthesis, PRPP => histidine (module M00026, complete in this genome)]
Step 1: 5-Phospho-alpha-D-ribose 1-diphosphate <=> 1-(5-Phospho-D-ribosyl)-ATP. 1-(5-Phospho-D-ribosyl)-ATP + Diphosphate <=> ATP + 5-Phospho-alpha-D-ribose 1-diphosphate (R01071, EC 2.4.2.17). Catalysed by ATP phosphoribosyltransferase: hisG (M0220_14740).
Step 2: 1-(5-Phospho-D-ribosyl)-ATP <=> Phosphoribosyl-AMP. 1-(5-Phospho-D-ribosyl)-ATP + H2O <=> Phosphoribosyl-AMP + Diphosphate (R04035, EC 3.6.1.31). Catalysed by phosphoribosyl-ATP pyrophosphohydrolase: M0220_04870.
Step 3: Phosphoribosyl-AMP <=> 5-(5-Phospho-D-ribosylaminoformimino)-1-(5-phosphoribosyl)-imidazole-4-carboxamide. Phosphoribosyl-AMP + H2O <=> 5-(5-Phospho-D-ribosylaminoformimino)-1-(5-phosphoribosyl)-imidazole-4-carboxamide (R04037, EC 3.5.4.19). Catalysed by phosphoribosyl-AMP cyclohydrolase: hisI (M0220_16460).
Step 4: 5-(5-Phospho-D-ribosylaminoformimino)-1-(5-phosphoribosyl)-imidazole-4-carboxamide <=> N-(5'-Phospho-D-1'-ribulosylformimino)-5-amino-1-(5''-phospho-D-ribosyl)-4-imidazolecarboxamide (R04640, EC 5.3.1.16). Catalysed by phosphoribosylformimino-5-aminoimidazole carboxamide ribotide isomerase: hisA (M0220_05265).
Step 5: N-(5'-Phospho-D-1'-ribulosylformimino)-5-amino-1-(5''-phospho-D-ribosyl)-4-imidazolecarboxamide <=> D-erythro-1-(Imidazol-4-yl)glycerol 3-phosphate. N-(5'-Phospho-D-1'-ribulosylformimino)-5-amino-1-(5''-phospho-D-ribosyl)-4-imidazolecarboxamide + L-Glutamine <=> D-erythro-1-(Imidazol-4-yl)glycerol 3-phosphate + 1-(5'-Phosphoribosyl)-5-amino-4-imidazolecarboxamide + L-Glutamate (R04558, EC 4.3.2.10). Catalysed by imidazole glycerol-phosphate synthase subunit HisF: hisF (M0220_05270); imidazole glycerol-phosphate synthase subunit HisH: hisH (M0220_05260).
Step 6: D-erythro-1-(Imidazol-4-yl)glycerol 3-phosphate <=> 3-(Imidazol-4-yl)-2-oxopropyl phosphate. D-erythro-1-(Imidazol-4-yl)glycerol 3-phosphate <=> 3-(Imidazol-4-yl)-2-oxopropyl phosphate + H2O (R03457, EC 4.2.1.19). Catalysed by imidazoleglycerol-phosphate dehydratase: hisB (M0220_05255).
Step 7: 3-(Imidazol-4-yl)-2-oxopropyl phosphate <=> L-Histidinol phosphate. Reaction R03243.
Step 8: L-Histidinol phosphate <=> L-Histidinol. Reaction R03013.
Step 9: L-Histidinol <=> L-Histidinal. L-Histidinol + NAD+ <=> L-Histidinal + NADH + H+ (R03012, EC 1.1.1.23). Catalysed by histidinol dehydrogenase: hisD (M0220_14745).
Step 10: L-Histidinal <=> L-Histidine. L-Histidinal + H2O + NAD+ <=> L-Histidine + NADH + H+ (R01163, EC 1.1.1.23). Catalysed by histidinol dehydrogenase: hisD.

[Citrate cycle, first carbon oxidation, oxaloacetate => 2-oxoglutarate (module M00010, complete in this genome)]
Step 1: Oxaloacetate + Acetyl-CoA <=> Citrate. Citrate + CoA <=> Acetyl-CoA + H2O + Oxaloacetate (R00351, EC 2.3.3.1, 2.3.3.5). Catalysed by citrate synthase: gltA (M0220_02800); 2-methylcitrate synthase: prpC (M0220_01855).
Step 2: Citrate <=> Isocitrate. Citrate <=> cis-Aconitate + H2O (R01325, EC 4.2.1.3). Catalysed by aconitate hydratase 2 / 2-methylisocitrate dehydratase: acnB (M0220_17205); aconitate hydratase A / 2-methylisocitrate dehydratase: acnA (M0220_05405). Then: Isocitrate <=> cis-Aconitate + H2O (R01900, EC 4.2.1.3). Catalysed by aconitate hydratase 2 / 2-methylisocitrate dehydratase: acnB; aconitate hydratase A / 2-methylisocitrate dehydratase: acnA. Alternatively: Citrate <=> Isocitrate (R01324, EC 4.2.1.3). Catalysed by aconitate hydratase 2 / 2-methylisocitrate dehydratase: acnB; aconitate hydratase A / 2-methylisocitrate dehydratase: acnA.
Step 3: Isocitrate <=> 2-Oxoglutarate. Isocitrate + NADP+ <=> Oxalosuccinate + NADPH + H+ (R01899, EC 1.1.1.42). Catalysed by isocitrate dehydrogenase: M0220_02565. Then: Oxalosuccinate <=> 2-Oxoglutarate + CO2 (R00268, EC 1.1.1.42). Catalysed by isocitrate dehydrogenase: M0220_02565. Alternatively: Isocitrate + NADP+ <=> 2-Oxoglutarate + CO2 + NADPH + H+ (R00267, EC 1.1.1.42). Catalysed by isocitrate dehydrogenase: M0220_02565.

[UDP-MurNAc biosynthesis, Fru-6P => UDP-MurNAc (module M00995, complete in this genome)]
Step 1: D-Fructose 6-phosphate <=> D-Glucosamine 6-phosphate. L-Glutamine + D-Fructose 6-phosphate <=> L-Glutamate + D-Glucosamine 6-phosphate (R00768, EC 2.6.1.16). Catalysed by glutamine---fructose-6-phosphate transaminase (isomerizing): glmS (M0220_07875), glmS (M0220_13495).
Step 2: D-Glucosamine 6-phosphate <=> alpha-D-Glucosamine 1-phosphate. alpha-D-Glucosamine 1-phosphate <=> D-Glucosamine 6-phosphate (R02060, EC 5.4.2.10). Catalysed by phosphoglucosamine mutase: glmM (M0220_06155), glmM (M0220_13500).
Step 3: alpha-D-Glucosamine 1-phosphate <=> N-Acetyl-alpha-D-glucosamine 1-phosphate. Acetyl-CoA + alpha-D-Glucosamine 1-phosphate <=> CoA + N-Acetyl-alpha-D-glucosamine 1-phosphate (R05332, EC 2.3.1.157). Catalysed by bifunctional UDP-N-acetylglucosamine pyrophosphorylase / glucosamine-1-phosphate N-acetyltransferase: glmU (M0220_07870).
Step 4: N-Acetyl-alpha-D-glucosamine 1-phosphate <=> UDP-N-acetyl-alpha-D-glucosamine. UTP + N-Acetyl-alpha-D-glucosamine 1-phosphate <=> Diphosphate + UDP-N-acetyl-alpha-D-glucosamine (R00416, EC 2.7.7.23). Catalysed by bifunctional UDP-N-acetylglucosamine pyrophosphorylase / glucosamine-1-phosphate N-acetyltransferase: glmU.
Step 5: UDP-N-acetyl-alpha-D-glucosamine <=> UDP-N-acetyl-3-(1-carboxyvinyl)-D-glucosamine. Phosphoenolpyruvate + UDP-N-acetyl-alpha-D-glucosamine <=> UDP-N-acetyl-3-(1-carboxyvinyl)-D-glucosamine + Orthophosphate (R00660, EC 2.5.1.7). Catalysed by UDP-N-acetylglucosamine 1-carboxyvinyltransferase: murA (M0220_14735).
